A KEGG organism pathway
Organism: Mycobacterium sp. MOTT36Y (Prokaryotes > Bacteria > Actinomycetota > Mycobacterium) (part 8 of 9)
The steps and any description are KEGG's general ones. This genome's genes are matched to them by orthology.

Further reactions:
* Cellodextrin <=> Cellobiose (R11308, EC 3.2.1.4). Catalysed by endoglucanase: W7S_01400.
* beta-D-Glucoside <=> D-Glucose. beta-D-Glucoside + H2O <=> D-Glucose + ROH (R03527, EC 3.2.1.21). Catalysed by beta-glucosidase: W7S_24590.
* D-Glucuronolactone <=> D-Glucarate. D-Glucuronolactone + NAD+ + 2 H2O <=> D-Glucarate + NADH + H+ (R02957, EC 1.2.1.3). Catalysed by aldehyde dehydrogenase (NAD+): W7S_02970, W7S_03920, W7S_04005, W7S_05780, W7S_06085, W7S_07225, W7S_08335, W7S_08775, W7S_08945, W7S_16945, W7S_24370, W7S_24905, W7S_25190.
* O-Succinyl-L-homoserine <=> 2-Oxobutanoate. O-Succinyl-L-homoserine + H2O <=> 2-Oxobutanoate + Succinate + Ammonia (R00999, EC 2.5.1.48). Catalysed by cystathionine gamma-synthase: W7S_05425.
* O-Succinyl-L-homoserine <=> L-Homocysteine. O-Succinyl-L-homoserine + Hydrogen sulfide <=> L-Homocysteine + Succinate (R01288, EC 2.5.1.48, 2.5.1.-). Catalysed by cystathionine gamma-synthase: W7S_05425; O-succinylhomoserine sulfhydrylase: W7S_23505.
* Adenosyl cobyrinate hexaamide <=> Adenosyl cobinamide. Adenosyl cobyrinate hexaamide + (R)-1-Aminopropan-2-ol <=> Adenosyl cobinamide + H2O (R05226, EC 3.5.1.90). Catalysed by adenosylcobinamide hydrolase: W7S_10285.
* Indole-3-acetaldehyde <=> Indole-3-acetate. Indole-3-acetaldehyde + NAD+ + H2O <=> Indole-3-acetate + NADH + H+ (R02678, EC 1.2.1.3). Catalysed by aldehyde dehydrogenase (NAD+): W7S_02970, W7S_03920, W7S_04005, W7S_05780, W7S_06085, W7S_07225, W7S_08335, W7S_08775, W7S_08945, W7S_16945, W7S_24370, W7S_24905, W7S_25190.
* (Indol-3-yl)acetamide <=> Indole-3-acetate. (Indol-3-yl)acetamide + H2O <=> Indole-3-acetate + Ammonia (R03096, EC 3.5.1.4). Catalysed by amidase: W7S_02870, W7S_06385, W7S_09445, W7S_17875.
* 3-Indoleacetonitrile <=> Indole-3-acetate. 3-Indoleacetonitrile + 2 H2O <=> Indole-3-acetate + Ammonia (R03093, EC 3.5.5.1). Catalysed by nitrilase: W7S_20220.
* 3,4-Dihydroxyphenylacetaldehyde <=> 3,4-Dihydroxyphenylacetate. 3,4-Dihydroxyphenylacetaldehyde + NAD+ + H2O <=> 3,4-Dihydroxyphenylacetate + NADH + H+ (R03300, EC 1.2.1.39). Catalysed by phenylacetaldehyde dehydrogenase: W7S_09675, W7S_12585.
* 3-Hydroxyanthranilate <=> Cinnavalininate. 2 3-Hydroxyanthranilate + 4 Oxygen <=> Cinnavalininate + 2 Superoxide + 2 Hydrogen peroxide + 2 H+ (R02670, EC 1.11.1.21, 1.11.1.6). Catalysed by catalase: W7S_16825, W7S_19575; catalase-peroxidase: W7S_12465.
* Nicotinate D-ribonucleotide <=> Nicotinate. Nicotinate D-ribonucleotide + Diphosphate + ADP + Orthophosphate <=> Nicotinate + 5-Phospho-alpha-D-ribose 1-diphosphate + ATP + H2O + H+ (R01724, EC 6.3.4.21). Catalysed by nicotinate phosphoribosyltransferase: W7S_06760.
* Nicotinate <=> Nicotinamide. Nicotinamide + H2O <=> Nicotinate + Ammonia (R01268, EC 3.5.1.19). Catalysed by nicotinamidase/pyrazinamidase: W7S_11935.
* Nicotinate D-ribonucleotide <=> Deamino-NAD+. Deamino-NAD+ + H2O <=> AMP + Nicotinate D-ribonucleotide (R03004, EC 3.6.1.22, 3.6.1.9). Catalysed by NAD+ diphosphatase: W7S_19960; nucleoside triphosphate diphosphatase: W7S_05215.
* Nicotinate D-ribonucleoside <=> Nicotinate. Nicotinate D-ribonucleoside + Orthophosphate <=> Nicotinate + alpha-D-Ribose 1-phosphate + H+ (R02295, EC 2.4.2.1). Catalysed by purine-nucleoside phosphorylase: W7S_20710.
* NAD+ <=> NADP+. ATP + NAD+ <=> ADP + NADP+ (R00104, EC 2.7.1.23). Catalysed by NAD+ kinase: ppnK (W7S_14510).
* NAD+ <=> NADP+. NADPH + NAD+ <=> NADP+ + NADH (R00112, EC 1.6.1.1). Catalysed by NAD(P) transhydrogenase: W7S_17185.
* NAD+ <=> Nicotinamide. NAD+ + Histone N6-acetyl-L-lysine + H2O <=> Nicotinamide + Histone-L-lysine + O-Acetyl-ADP-ribose + H+ (R10633, EC 2.3.1.286). Catalysed by NAD-dependent protein deacetylase/lipoamidase: W7S_05855.
* NAD+ <=> Nicotinamide. NAD+ + Protein N6-acetyl-L-lysine + H2O <=> Nicotinamide + Protein lysine + O-Acetyl-ADP-ribose + H+ (R10634, EC 2.3.1.286). Catalysed by NAD-dependent protein deacetylase/lipoamidase: W7S_05855.
* NAD+ <=> NADP+. NADPH + NAD+ + H+ <=> NADP+ + NADH + H+ (R13176, EC 7.1.1.1). Catalysed by proton-translocating NAD(P)+ transhydrogenase subunit alpha: W7S_24875, W7S_24880; proton-translocating NAD(P)+ transhydrogenase subunit beta: W7S_24870.
* dGDP <=> dGTP. dGTP + Pyruvate <=> dGDP + Phosphoenolpyruvate (R01858, EC 2.7.1.40). Catalysed by pyruvate kinase: W7S_14940.
* dGDP <=> dGMP. ATP + dGMP <=> ADP + dGDP (R02090, EC 2.7.4.8). Catalysed by guanylate kinase: gmk.
* dCDP <=> dCMP. ATP + dCMP <=> ADP + dCDP (R01665, EC 2.7.4.25). Catalysed by CMP/dCMP kinase: cmk.
* Links Enzyme N6-(lipoyl)lysine + 4-Methyl-2-oxopentanoate and [Dihydrolipoyllysine-residue (2-methylpropanoyl)transferase] S-(3-methylbutanoyl)dihydrolipoyllysine. 4-Methyl-2-oxopentanoate + Enzyme N6-(lipoyl)lysine <=> [Dihydrolipoyllysine-residue (2-methylpropanoyl)transferase] S-(3-methylbutanoyl)dihydrolipoyllysine + CO2 (R01702, EC 1.2.4.4). Catalysed by 2-oxoisovalerate dehydrogenase E1 component subunit alpha: W7S_07385; 2-oxoisovalerate dehydrogenase E1 component subunit beta: W7S_07390.
* L-Alanine <=> Pyruvate. L-Alanine + NAD+ + H2O <=> Pyruvate + Ammonia + NADH + H+ (R00396, EC 1.4.1.1). Catalysed by alanine dehydrogenase: W7S_17500.
* L-Alanine <=> D-Alanine (R00401, EC 5.1.1.1). Catalysed by alanine racemase: alr (W7S_21280).
* 2,3-Dihydroxytoluene <=> 2-Hydroxy-6-keto-2,4-heptadienoate. 2,3-Dihydroxytoluene + Oxygen <=> 2-Hydroxy-6-keto-2,4-heptadienoate (R04089, EC 1.13.11.2). Catalysed by catechol 2,3-dioxygenase: W7S_08125.
* Formate <=> CO2. Formate + NAD+ <=> H+ + CO2 + NADH (R00519, EC 1.17.1.9). Catalysed by formate dehydrogenase: W7S_24245.
* Formyl-CoA <=> Oxalyl-CoA. Oxalyl-CoA <=> Formyl-CoA + CO2 (R01908, EC 4.1.1.8). Catalysed by oxalyl-CoA decarboxylase: W7S_25140.
* L-Citrulline <=> L-Arginine. L-Arginine + H2O <=> L-Citrulline + Ammonia (R00552, EC 3.5.3.6). Catalysed by arginine deiminase: W7S_04965.
* 4-Guanidinobutanamide <=> 4-Guanidinobutanoate. 4-Guanidinobutanamide + H2O <=> 4-Guanidinobutanoate + Ammonia (R03180, EC 3.5.1.4). Catalysed by amidase: W7S_02870, W7S_06385, W7S_09445, W7S_17875.
* D-Arginine <=> 5-Guanidino-2-oxopentanoate. D-Arginine + H2O + Oxygen <=> 5-Guanidino-2-oxopentanoate + Ammonia + Hydrogen peroxide (R02923, EC 1.4.3.3). Catalysed by D-amino-acid oxidase: W7S_12760.
* Indole <=> L-Tryptophan. L-Serine + Indole <=> L-Tryptophan + H2O (R00674, EC 4.2.1.20). Catalysed by tryptophan synthase alpha chain: trpA; tryptophan synthase beta chain: W7S_14960.
* Pyridoxal phosphate <=> Pyridoxamine phosphate. Pyridoxamine phosphate + H2O + Oxygen <=> Pyridoxal phosphate + Ammonia + Hydrogen peroxide (R00277, EC 1.4.3.5). Catalysed by pyridoxamine 5'-phosphate oxidase: W7S_04375.
* D-Gluconic acid <=> 6-Phospho-D-gluconate. ATP + D-Gluconic acid <=> ADP + 6-Phospho-D-gluconate (R01737, EC 2.7.1.12). Catalysed by gluconokinase: W7S_11915.
* O-Phospho-L-serine <=> L-Cysteine. O-Phospho-L-serine + Hydrogen sulfide <=> L-Cysteine + Orthophosphate (R07274, EC 2.5.1.47). Catalysed by cysteine synthase: W7S_01905, W7S_09535.
* O-Phospho-L-serine <=> S-Sulfo-L-cysteine. O-Phospho-L-serine + Thiosulfate <=> S-Sulfo-L-cysteine + Orthophosphate (R12092, EC 2.8.5.1). Catalysed by S-sulfo-L-cysteine synthase (3-phospho-L-serine-dependent): W7S_14240, W7S_14385, W7S_21760, W7S_21775.
* Tryptamine <=> Indole-3-acetaldehyde. Tryptamine + H2O + Oxygen <=> Indole-3-acetaldehyde + Ammonia + Hydrogen peroxide (R02173, EC 1.4.3.4). Catalysed by monoamine oxidase: W7S_05680, W7S_19535.
* Androstenedione <=> Androsta-1,4-diene-3,17-dione. Androstenedione + Acceptor <=> Androsta-1,4-diene-3,17-dione + Reduced acceptor (R09884, EC 1.3.99.4). Catalysed by 3-oxosteroid 1-dehydrogenase: W7S_02615, W7S_03600, W7S_13490, W7S_13950, W7S_20535.
* Androsta-1,4-diene-3,17-dione <=> 9alpha-Hydroxyandrosta-1,4-diene-3,17-dione. Androsta-1,4-diene-3,17-dione + 2 Reduced ferredoxin + 2 H+ + Oxygen <=> 9alpha-Hydroxyandrosta-1,4-diene-3,17-dione + 2 Oxidized ferredoxin + H2O (R09860, EC 1.14.15.30). Catalysed by 3-ketosteroid 9alpha-monooxygenase subunit A: W7S_02660, W7S_13945, W7S_17465; 3-ketosteroid 9alpha-monooxygenase subunit B: W7S_02435, W7S_18975.
* 3-Hydroxy-9,10-secoandrosta-1,3,5(10)-triene-9,17-dione <=> 3,4-Dihydroxy-9,10-secoandrosta-1,3,5(10)-triene-9,17-dione. 3-Hydroxy-9,10-secoandrosta-1,3,5(10)-triene-9,17-dione + Reduced FMN + Oxygen <=> 3,4-Dihydroxy-9,10-secoandrosta-1,3,5(10)-triene-9,17-dione + FMN + H2O (R09819, EC 1.14.14.12). Catalysed by 3-hydroxy-9,10-secoandrosta-1,3,5(10)-triene-9,17-dione monooxygenase: W7S_02440, W7S_10110, W7S_13840; 3-hydroxy-9,10-secoandrosta-1,3,5(10)-triene-9,17-dione monooxygenase reductase component: W7S_02455.
* 3,4-Dihydroxy-9,10-secoandrosta-1,3,5(10)-triene-9,17-dione <=> 3-Hydroxy-5,9,17-trioxo-4,5:9,10-disecoandrosta-1(10),2-dien-4-oate. 3,4-Dihydroxy-9,10-secoandrosta-1,3,5(10)-triene-9,17-dione + Oxygen <=> 3-Hydroxy-5,9,17-trioxo-4,5:9,10-disecoandrosta-1(10),2-dien-4-oate (R04597, EC 1.13.11.25). Catalysed by 3,4-dihydroxy-9,10-secoandrosta-1,3,5(10)-triene-9,17-dione 4,5-dioxygenase: W7S_02450, W7S_13845.
* 3-Hydroxy-5,9,17-trioxo-4,5:9,10-disecoandrosta-1(10),2-dien-4-oate <=> 3-[(3aS,4S,7aS)-7a-Methyl-1,5-dioxo-octahydro-1H-inden-4-yl]propanoate. 3-Hydroxy-5,9,17-trioxo-4,5:9,10-disecoandrosta-1(10),2-dien-4-oate + H2O <=> 3-[(3aS,4S,7aS)-7a-Methyl-1,5-dioxo-octahydro-1H-inden-4-yl]propanoate + (2Z,4Z)-2-Hydroxyhexa-2,4-dienoate (R09883, EC 3.7.1.17). Catalysed by 4,5:9,10-diseco-3-hydroxy-5,9,17-trioxoandrosta-1(10),2-diene-4-oate hydrolase: W7S_02445.
* 3-[(3aS,4S,7aS)-7a-Methyl-1,5-dioxo-octahydro-1H-inden-4-yl]propanoate <=> 3-[(3aS,4S,7aS)-7a-Methyl-1,5-dioxo-octahydro-1H-inden-4-yl]propanoyl-CoA. ATP + 3-[(3aS,4S,7aS)-7a-Methyl-1,5-dioxo-octahydro-1H-inden-4-yl]propanoate + CoA <=> AMP + Diphosphate + 3-[(3aS,4S,7aS)-7a-Methyl-1,5-dioxo-octahydro-1H-inden-4-yl]propanoyl-CoA (R10769, EC 6.2.1.41). Catalysed by HIP---CoA ligase: W7S_02485, W7S_04130.
* Thymine <=> Thymidine. Thymidine + Orthophosphate <=> Thymine + 2-Deoxy-D-ribose 1-phosphate (R01570, EC 2.4.2.4). Catalysed by thymidine phosphorylase: deoA (W7S_20765).
* dTTP <=> dTMP. dTTP + H2O <=> dTMP + Diphosphate (R11323, EC 3.6.1.9, 3.6.1.-). Catalysed by nucleoside triphosphate diphosphatase: W7S_05215; nucleoside triphosphate pyrophosphatase: W7S_20550.
* 7,8-Diaminononanoate <=> 8-Amino-7-(carboxyamino)nonanoate. 7,8-Diaminononanoate + CO2 <=> 8-Amino-7-(carboxyamino)nonanoate (R12933, EC 6.3.3.3). Catalysed by dethiobiotin synthetase: bioD.
* Pimeloyl-CoA <=> 6-Carboxyhex-2-enoyl-CoA. Pimeloyl-CoA + NAD+ <=> 6-Carboxyhex-2-enoyl-CoA + NADH + H+ (R05311, EC 1.3.1.62). Catalysed by pimeloyl-CoA dehydrogenase large subunit: W7S_07765; pimeloyl-CoA dehydrogenase small subunit: W7S_07760.
* 3-Hydroxypimeloyl-CoA <=> 3-Oxopimeloyl-CoA. 3-Hydroxypimeloyl-CoA + NAD+ <=> 3-Oxopimeloyl-CoA + NADH + H+ (R05305, EC 1.1.1.35). Catalysed by 3-hydroxyacyl-CoA dehydrogenase / enoyl-CoA hydratase / 3-hydroxybutyryl-CoA epimerase: W7S_04180.
* 3-Oxopimeloyl-CoA <=> Glutaryl-CoA. 3-Oxopimeloyl-CoA + CoA <=> Glutaryl-CoA + Acetyl-CoA (R05586, EC 2.3.1.16). Catalysed by acetyl-CoA acyltransferase: W7S_03540, W7S_03790, W7S_05785, W7S_09785, W7S_17550, W7S_20215.
* Biotin <=> Biotinyl-5'-AMP. ATP + Biotin <=> Diphosphate + Biotinyl-5'-AMP (R01074, EC 6.3.4.15). Catalysed by BirA family transcriptional regulator, biotin operon repressor / biotin---[acetyl-CoA-carboxylase] ligase: W7S_20530.
* Biotinyl-5'-AMP <=> Holo-[carboxylase]. Biotinyl-5'-AMP + Apo-[carboxylase] <=> AMP + Holo-[carboxylase] (R05145, EC 6.3.4.15). Catalysed by BirA family transcriptional regulator, biotin operon repressor / biotin---[acetyl-CoA-carboxylase] ligase: W7S_20530.
* HCO3- <=> CO2. HCO3- + H+ <=> CO2 + H2O (R10092, EC 4.2.1.1). Catalysed by carbonic anhydrase: W7S_02315, W7S_06470.
* ADP-glucose <=> alpha-Maltose 1-phosphate. ADP-glucose + D-Glucose 1-phosphate <=> ADP + alpha-Maltose 1-phosphate (R11530, EC 2.4.1.342). Catalysed by alpha-maltose-1-phosphate synthase: W7S_06165.
* alpha-Maltose 1-phosphate <=> Amylose. alpha-Maltose 1-phosphate + Amylose(n) <=> Orthophosphate + Amylose(n+2) (R09994, EC 2.4.99.16). Catalysed by starch synthase (maltosyl-transferring): W7S_06745.
* Starch <=> Dextrin. Starch <=> Dextrin + Maltose (R02112, EC 3.2.1.1, 3.2.1.133). Catalysed by cyclomaltodextrinase / maltogenic alpha-amylase / neopullulanase: W7S_12965; maltose alpha-D-glucosyltransferase / alpha-amylase: W7S_25115.
* Cyclomaltodextrin <=> Maltodextrin. Cyclomaltodextrin + H2O <=> Maltodextrin (R03122, EC 3.2.1.54). Catalysed by cyclomaltodextrinase / maltogenic alpha-amylase / neopullulanase: W7S_12965.
* Maltodextrin <=> Maltose. Maltodextrin + H2O <=> Maltose (R11262, EC 3.2.1.1, 3.2.1.133). Catalysed by cyclomaltodextrinase / maltogenic alpha-amylase / neopullulanase: W7S_12965; maltose alpha-D-glucosyltransferase / alpha-amylase: W7S_25115.
* Maltose <=> D-Glucose. Maltose + H2O <=> 2 D-Glucose (R00028, EC 3.2.1.20). Catalysed by alpha-glucosidase: W7S_07475.
* Maltose <=> alpha,alpha-Trehalose (R01557, EC 5.4.99.16). Catalysed by maltose alpha-D-glucosyltransferase / alpha-amylase: W7S_25115.
* Maltose <=> D-Glucose. Amylose + n D-Glucose <=> n Maltose (R05196, EC 2.4.1.25). Catalysed by 4-alpha-glucanotransferase: W7S_13395.
* Maltose <=> alpha-Maltose 1-phosphate. ATP + Maltose <=> ADP + alpha-Maltose 1-phosphate (R09945, EC 2.7.1.175). Catalysed by maltokinase: W7S_25110.
* 4a-Hydroxytetrahydrobiopterin <=> Dihydrobiopterin. 4a-Hydroxytetrahydrobiopterin <=> Dihydrobiopterin + H2O (R04734, EC 4.2.1.96). Catalysed by 4a-hydroxytetrahydrobiopterin dehydratase: phhB (W7S_05910).
* Tetrahydrobiopterin <=> 7,8-Dihydrobiopterin. Tetrahydrobiopterin + NADP+ <=> 7,8-Dihydrobiopterin + NADPH + H+ (R11765, EC 1.5.1.3). Catalysed by dihydrofolate reductase: W7S_17390.
* Naringenin <=> Naringenin 7-O-beta-D-glucoside. Naringenin 7-O-beta-D-glucoside + H2O <=> Naringenin + beta-D-Glucose (R13081, EC 3.2.1.21). Catalysed by beta-glucosidase: W7S_24590.
* Tyramine <=> 4-Hydroxyphenylacetaldehyde. Tyramine + H2O + Oxygen <=> 4-Hydroxyphenylacetaldehyde + Ammonia + Hydrogen peroxide (R02382, EC 1.4.3.4). Catalysed by monoamine oxidase: W7S_05680, W7S_19535.
* Trehalose dimycolate <=> Mycolic acid. Trehalose dimycolate + H2O <=> Mycolic acid + Trehalose monomycolate (R13279). Catalysed by trehalose dimycolate hydrolase: W7S_20705; trehalose dimycolate hydrolase: W7S_21390.
* (S)-4-Hydroxymandelonitrile <=> Dhurrin. Dhurrin + H2O <=> (S)-4-Hydroxymandelonitrile + beta-D-Glucose (R10035, EC 3.2.1.21). Catalysed by beta-glucosidase: W7S_24590.
* Galactosylceramide <=> Sulfatide. Sulfatide + H2O <=> Galactosylceramide + Sulfate (R04856, EC 3.1.6.1). Catalysed by arylsulfatase: W7S_13665.
* Reduced FMN <=> Dimethylbenzimidazole. Reduced FMN + Oxygen <=> Dimethylbenzimidazole + D-Erythrose 4-phosphate + H2O (R09083, EC 1.13.11.79). Catalysed by 5,6-dimethylbenzimidazole synthase: W7S_23895.
* Reduced FMN <=> Prenylated FMNH2. Dimethylallyl phosphate + Reduced FMN <=> Prenylated FMNH2 + Orthophosphate (R11225, EC 2.5.1.129). Catalysed by flavin prenyltransferase: W7S_19840.
* S-(Hydroxymethyl)glutathione <=> S-Formylglutathione. S-(Hydroxymethyl)glutathione + NAD+ <=> S-Formylglutathione + NADH + H+ (R06983, EC 1.1.1.284). Catalysed by S-(hydroxymethyl)glutathione dehydrogenase / alcohol dehydrogenase: W7S_02935, W7S_09780.
* Molybdoenzyme molybdenum cofactor <=> Guanylyl molybdenum cofactor. Molybdoenzyme molybdenum cofactor + GTP <=> Guanylyl molybdenum cofactor + Diphosphate (R11581, EC 2.7.7.77). Catalysed by molybdenum cofactor guanylyltransferase: W7S_07565.
* Ureidoacrylate <=> Aminoacrylate. Ureidoacrylate + H2O <=> Aminoacrylate + Carbamate (R09980, EC 3.5.1.110). Catalysed by ureidoacrylate peracid hydrolase: W7S_01580.
* Dopamine <=> 3,4-Dihydroxyphenylacetaldehyde. Dopamine + H2O + Oxygen <=> 3,4-Dihydroxyphenylacetaldehyde + Ammonia + Hydrogen peroxide (R04300, EC 1.4.3.4). Catalysed by monoamine oxidase: W7S_05680, W7S_19535.
* Dopamine <=> 3-Methoxytyramine. S-Adenosyl-L-methionine + Dopamine <=> S-Adenosyl-L-homocysteine + 3-Methoxytyramine (R04301, EC 2.1.1.6). Catalysed by catechol O-methyltransferase: W7S_14475.
* 3-Methoxytyramine <=> 3-Methoxy-4-hydroxyphenylacetaldehyde. 3-Methoxytyramine + H2O + Oxygen <=> 3-Methoxy-4-hydroxyphenylacetaldehyde + Hydrogen peroxide + Ammonia (R04890, EC 1.4.3.4). Catalysed by monoamine oxidase: W7S_05680, W7S_19535.
* Homovanillate <=> 3,4-Dihydroxyphenylacetate. S-Adenosyl-L-methionine + 3,4-Dihydroxyphenylacetate <=> S-Adenosyl-L-homocysteine + Homovanillate (R03304, EC 2.1.1.6). Catalysed by catechol O-methyltransferase: W7S_14475.
* 5-Oxoproline <=> L-Glutamate. ATP + 5-Oxoproline + 2 H2O <=> ADP + Orthophosphate + L-Glutamate (R00251, EC 3.5.2.9). Catalysed by 5-oxoprolinase (ATP-hydrolysing) subunit A: W7S_02380.
* Propanoate <=> Propanoyl-CoA. ATP + Propanoate + CoA <=> AMP + Diphosphate + Propanoyl-CoA (R00925, EC 6.2.1.1). Catalysed by acetyl-CoA synthetase: W7S_01995.
* Propanoate <=> Propanoyl phosphate. ATP + Propanoate <=> ADP + Propanoyl phosphate (R01353, EC 2.7.2.1). Catalysed by acetate kinase: W7S_23435.
* D-Tagatose 6-phosphate <=> D-Tagatose 1,6-bisphosphate. D-Tagatose 6-phosphate + ATP <=> D-Tagatose 1,6-bisphosphate + ADP (R03236, EC 2.7.1.11). Catalysed by ATP-dependent phosphofructokinase / diphosphate-dependent phosphofructokinase: W7S_18395.
* myo-Inositol 4-phosphate <=> myo-Inositol. myo-Inositol 4-phosphate + H2O <=> myo-Inositol + Orthophosphate (R01186, EC 3.1.3.25). Catalysed by myo-inositol-1(or 4)-monophosphatase: W7S_15000, W7S_17125, W7S_22055.
* 4-Aminobutyraldehyde <=> 4-Aminobutanoate. 4-Aminobutyraldehyde + NADP+ + H2O <=> 4-Aminobutanoate + NADPH + H+ (R01986, EC 1.2.1.3). Catalysed by aldehyde dehydrogenase (NAD+): W7S_02970, W7S_03920, W7S_04005, W7S_05780, W7S_06085, W7S_07225, W7S_08335, W7S_08775, W7S_08945, W7S_16945, W7S_24370, W7S_24905, W7S_25190.
* 4-Aminobutyraldehyde <=> 4-Aminobutanoate. 4-Aminobutyraldehyde + NAD+ + H2O <=> 4-Aminobutanoate + NADH + H+ (R02549, EC 1.2.1.3). Catalysed by aldehyde dehydrogenase (NAD+): W7S_02970, W7S_03920, W7S_04005, W7S_05780, W7S_06085, W7S_07225, W7S_08335, W7S_08775, W7S_08945, W7S_16945, W7S_24370, W7S_24905, W7S_25190.
* L-Noradrenaline <=> 3,4-Dihydroxymandelaldehyde. L-Noradrenaline + H2O + Oxygen <=> 3,4-Dihydroxymandelaldehyde + Ammonia + Hydrogen peroxide (R02532, EC 1.4.3.4). Catalysed by monoamine oxidase: W7S_05680, W7S_19535.
* 3,4-Dihydroxymandelaldehyde <=> L-Adrenaline. L-Adrenaline + H2O + Oxygen <=> 3,4-Dihydroxymandelaldehyde + Methylamine + Hydrogen peroxide (R02919, EC 1.4.3.4). Catalysed by monoamine oxidase: W7S_05680, W7S_19535.
* L-Adrenaline <=> L-Metanephrine. S-Adenosyl-L-methionine + L-Adrenaline <=> S-Adenosyl-L-homocysteine + L-Metanephrine (R02920, EC 2.1.1.6). Catalysed by catechol O-methyltransferase: W7S_14475.
* L-Metanephrine <=> 3-Methoxy-4-hydroxyphenylglycolaldehyde. L-Metanephrine + H2O + Oxygen <=> 3-Methoxy-4-hydroxyphenylglycolaldehyde + Hydrogen peroxide + Methylamine (R04894, EC 1.4.3.4). Catalysed by monoamine oxidase: W7S_05680, W7S_19535.
* 3,4-Dihydroxymandelaldehyde <=> 3,4-Dihydroxyphenylethyleneglycol. 3,4-Dihydroxyphenylethyleneglycol + NAD+ <=> 3,4-Dihydroxymandelaldehyde + NADH + H+ (R04880, EC 1.1.1.1). Catalysed by S-(hydroxymethyl)glutathione dehydrogenase / alcohol dehydrogenase: W7S_02935, W7S_09780; alcohol dehydrogenase, propanol-preferring: W7S_13045.
* 3,4-Dihydroxyphenylethyleneglycol <=> 3-Methoxy-4-hydroxyphenylethyleneglycol. S-Adenosyl-L-methionine + 3,4-Dihydroxyphenylethyleneglycol <=> S-Adenosyl-L-homocysteine + 3-Methoxy-4-hydroxyphenylethyleneglycol (R04881, EC 2.1.1.6). Catalysed by catechol O-methyltransferase: W7S_14475.
* 3,4-Dihydroxymandelate <=> 3-Methoxy-4-hydroxymandelate. S-Adenosyl-L-methionine + 3,4-Dihydroxymandelate <=> S-Adenosyl-L-homocysteine + 3-Methoxy-4-hydroxymandelate (R04887, EC 2.1.1.6). Catalysed by catechol O-methyltransferase: W7S_14475.
* L-Noradrenaline <=> L-Normetanephrine. S-Adenosyl-L-methionine + L-Noradrenaline <=> S-Adenosyl-L-homocysteine + L-Normetanephrine (R02534, EC 2.1.1.6). Catalysed by catechol O-methyltransferase: W7S_14475.
* L-Normetanephrine <=> 3-Methoxy-4-hydroxyphenylglycolaldehyde. L-Normetanephrine + H2O + Oxygen <=> 3-Methoxy-4-hydroxyphenylglycolaldehyde + Ammonia + Hydrogen peroxide (R04893, EC 1.4.3.4). Catalysed by monoamine oxidase: W7S_05680, W7S_19535.
* Creatinine <=> Creatine. Creatinine + H2O <=> Creatine (R01884, EC 3.5.2.10). Catalysed by creatinine amidohydrolase: W7S_11330, W7S_21895.
* Creatinine <=> N-Methylhydantoin. Creatinine + H2O <=> N-Methylhydantoin + Ammonia (R02922, EC 3.5.4.21). Catalysed by cytosine/creatinine deaminase: W7S_10225.
* L-Glutamate 5-semialdehyde <=> L-Glutamate. L-Glutamate 5-semialdehyde + NAD+ + H2O <=> L-Glutamate + NADH + H+ (R00245, EC 1.2.1.88). Catalysed by 1-pyrroline-5-carboxylate dehydrogenase: W7S_06050.
* 3'-Phosphoadenylyl sulfate <=> Adenylyl sulfate. 3'-Phosphoadenylyl sulfate + H2O <=> Adenylyl sulfate + Orthophosphate (R00508, EC 3.1.3.7). Catalysed by 3'(2'), 5'-bisphosphate nucleotidase: W7S_09795, W7S_11405; bifunctional oligoribonuclease and PAP phosphatase NrnA: W7S_17605.
* Parapyruvate <=> Pyruvate. Parapyruvate <=> 2 Pyruvate (R00008, EC 4.1.3.17). Catalysed by 4-hydroxy-4-methyl-2-oxoglutarate aldolase: W7S_15830.
* UDP-L-arabinose <=> UDP-L-arabinofuranose (R09009, EC 5.4.99.9). Catalysed by UDP-galactopyranose mutase: W7S_01050.
* sn-Glycerol 3-phosphate <=> Glycerol. sn-Glycerol 3-phosphate + H2O <=> Glycerol + Orthophosphate (R00841, EC 3.1.3.21). Catalysed by glycerol-1-phosphatase: W7S_14525.
* sn-Glycerol 3-phosphate <=> Glycerone phosphate. sn-Glycerol 3-phosphate + NAD+ <=> Glycerone phosphate + NADH + H+ (R00842, EC 1.1.1.94). Catalysed by glycerol-3-phosphate dehydrogenase (NAD(P)+): gpsA (W7S_18270), W7S_22460.
* sn-Glycerol 3-phosphate <=> Glycerone phosphate. sn-Glycerol 3-phosphate + NADP+ <=> Glycerone phosphate + NADPH + H+ (R00844, EC 1.1.1.94). Catalysed by glycerol-3-phosphate dehydrogenase (NAD(P)+): gpsA, W7S_22460.
* sn-Glycerol 3-phosphate <=> Glycerol. ATP + Glycerol <=> ADP + sn-Glycerol 3-phosphate (R00847, EC 2.7.1.30). Catalysed by glycerol kinase: glpK (W7S_01765).
* sn-Glycerol 3-phosphate <=> Glycerone phosphate. sn-Glycerol 3-phosphate + FAD <=> Glycerone phosphate + FADH2 (R00848, EC 1.1.5.3). Catalysed by glycerol-3-phosphate dehydrogenase: W7S_10220, W7S_20675.
* Acylglycerone phosphate <=> O-Alkylglycerone phosphate. Acylglycerone phosphate + Long-chain alcohol <=> O-Alkylglycerone phosphate + Long-chain acid anion (R04311, EC 2.5.1.26). Catalysed by alkyldihydroxyacetonephosphate synthase: W7S_10210.
* 1,2-Diacyl-sn-glycerol <=> Phosphatidate. ATP + 1,2-Diacyl-sn-glycerol <=> ADP + Phosphatidate (R02240, EC 2.7.1.107). Catalysed by diacylglycerol kinase (ATP): W7S_10205.
* N-Acetyl-D-glucosamine 6-phosphate <=> D-Glucosamine 6-phosphate. N-Acetyl-D-glucosamine 6-phosphate + H2O <=> D-Glucosamine 6-phosphate + Acetate (R02059, EC 3.5.1.25). Catalysed by N-acetylglucosamine-6-phosphate deacetylase: W7S_20830.
* cis-4-Hydroxy-D-proline <=> 1-Pyrroline-4-hydroxy-2-carboxylate. cis-4-Hydroxy-D-proline + Oxygen <=> 1-Pyrroline-4-hydroxy-2-carboxylate + Hydrogen peroxide (R04221, EC 1.4.3.3). Catalysed by D-amino-acid oxidase: W7S_12760.
* CDP-diacylglycerol <=> Phosphatidylglycerophosphate. CDP-diacylglycerol + sn-Glycerol 3-phosphate <=> CMP + Phosphatidylglycerophosphate (R01801, EC 2.7.8.5). Catalysed by CDP-diacylglycerol---glycerol-3-phosphate 3-phosphatidyltransferase: W7S_16655, W7S_17335.
* CDP-diacylglycerol + Phosphatidylglycerol <=> Cardiolipin. Phosphatidylglycerol + CDP-diacylglycerol <=> Cardiolipin + CMP (R02030, EC 2.7.8.41). Catalysed by cardiolipin synthase (CMP-forming): W7S_13225.
* D-Glucose 6-phosphate <=> D-Glucose. ATP + D-Glucose <=> ADP + D-Glucose 6-phosphate (R00299, EC 2.7.1.2). Catalysed by glucokinase: W7S_22185.
* D-Glucose 6-phosphate <=> D-Fructose 6-phosphate (R00771, EC 5.3.1.9). Catalysed by glucose-6-phosphate isomerase: pgi.
* D-Glucose 6-phosphate <=> 1D-myo-Inositol 3-phosphate (R07324, EC 5.5.1.4). Catalysed by myo-inositol-1-phosphate synthase: W7S_00310.
* D-Ornithine <=> 5-Amino-2-oxopentanoic acid. D-Ornithine + H2O + Oxygen <=> 5-Amino-2-oxopentanoic acid + Ammonia + Hydrogen peroxide (R02457, EC 1.4.3.3). Catalysed by D-amino-acid oxidase: W7S_12760.
* Glutathione <=> Cys-Gly. Glutathione + H2O <=> Cys-Gly + L-Glutamate (R00494, EC 3.4.19.13). Catalysed by gamma-glutamyltranspeptidase / glutathione hydrolase: W7S_03000.
* Cys-Gly <=> Glycine + L-Cysteine. Cys-Gly + H2O <=> L-Cysteine + Glycine (R00899, EC 3.4.11.1, 3.4.11.2). Catalysed by leucyl aminopeptidase: W7S_10590; aminopeptidase N: W7S_07500.
* Glutathione <=> (5-L-Glutamyl)-L-amino acid. Glutathione + L-Amino acid <=> Cys-Gly + (5-L-Glutamyl)-L-amino acid (R01262, EC 2.3.2.2). Catalysed by gamma-glutamyltranspeptidase / glutathione hydrolase: W7S_03000.
* R-S-Glutathione <=> R-S-Cysteinylglycine. R-S-Glutathione + H2O <=> R-S-Cysteinylglycine + L-Glutamate (R03916, EC 2.3.2.2). Catalysed by gamma-glutamyltranspeptidase / glutathione hydrolase: W7S_03000.
* R-S-Cysteinylglycine <=> S-Substituted L-cysteine. R-S-Cysteinylglycine + H2O <=> S-Substituted L-cysteine + Glycine (R04951, EC 3.4.11.1, 3.4.11.2). Catalysed by leucyl aminopeptidase: W7S_10590; aminopeptidase N: W7S_07500.
* Glutathione disulfide <=> Glutathione. Hydrogen peroxide + 2 Glutathione <=> Glutathione disulfide + 2 H2O (R00274, EC 1.11.1.9). Catalysed by glutathione peroxidase: W7S_19815.
* L-Fuculose 1-phosphate <=> Glycerone phosphate. L-Fuculose 1-phosphate <=> Glycerone phosphate + (S)-Lactaldehyde (R02262, EC 4.1.2.17). Catalysed by L-fuculose-phosphate aldolase: W7S_16450, W7S_21630.
* L-Fucose <=> L-Fucono-1,5-lactone. L-Fucose + NAD+ <=> L-Fucono-1,5-lactone + NADH + H+ (R08926, EC 1.1.1.122). Catalysed by D-threo-aldose 1-dehydrogenase: W7S_05030.
* Nitroalkane <=> Nitrite. Ethylnitronate + Oxygen + Reduced FMN <=> Acetaldehyde + Nitrite + FMN + H2O (R00025, EC 1.13.12.16). Catalysed by nitronate monooxygenase: W7S_12735, W7S_13670, W7S_16705, W7S_17505, W7S_24575.
* Peptide <=> L-Proline. Peptide + H2O <=> L-Proline + Peptide (R00135, EC 3.4.11.5). Catalysed by proline iminopeptidase: W7S_03530.
* 4-Carboxy-4-hydroxy-2-oxoadipate <=> Oxaloacetate. 4-Carboxy-4-hydroxy-2-oxoadipate <=> Oxaloacetate + Pyruvate (R00350, EC 4.1.3.17). Catalysed by 4-hydroxy-4-methyl-2-oxoglutarate aldolase: W7S_15830.
* L-Asparagine <=> L-Aspartate. L-Asparagine + H2O <=> L-Aspartate + Ammonia (R00485, EC 3.5.1.1). Catalysed by L-asparaginase: W7S_15260.
* Nitrile <=> Ammonia. Nitrile + 2 H2O <=> Carboxylate + Ammonia (R00540, EC 3.5.5.1). Catalysed by nitrilase: W7S_20220.
* L-Asparagine <=> L-Aspartate. ATP + L-Aspartate + L-Glutamine + H2O <=> AMP + Diphosphate + L-Asparagine + L-Glutamate (R00578, EC 6.3.5.4). Catalysed by asparagine synthase (glutamine-hydrolysing): W7S_10645, W7S_14020.
* ITP <=> IMP. ITP + H2O <=> IMP + Diphosphate (R00720, EC 3.6.1.66). Catalysed by XTP/dITP diphosphohydrolase: W7S_06800; nucleoside triphosphate diphosphatase: W7S_05215.
* ITP <=> IDP. ATP + IDP <=> ADP + ITP (R00722, EC 2.7.4.6). Catalysed by nucleoside-diphosphate kinase: ndk.
* Ethanol <=> Acetaldehyde. Ethanol + NADP+ <=> Acetaldehyde + NADPH + H+ (R00746, EC 1.1.1.2). Catalysed by alcohol dehydrogenase (NADP+): W7S_18710.
* Ethanol <=> Acetaldehyde. Ethanol + NAD+ <=> Acetaldehyde + NADH + H+ (R00754, EC 1.1.1.1). Catalysed by S-(hydroxymethyl)glutathione dehydrogenase / alcohol dehydrogenase: W7S_02935, W7S_09780; alcohol dehydrogenase, propanol-preferring: W7S_13045.

The pathway described above: Metabolic pathways - Mycobacterium sp. MOTT36Y
KEGG pathway mmm01100
